One subsystem of AGORA 1.03 Campylobacter jejuni jejuni 81-176, a genome-scale metabolic model of Campylobacter jejuni jejuni 81-176: 9 reactions and 10 genes.

1. Glutamine-Fructose-6-Phosphate Transaminase, EC 2.6.1.16
   D-Fructose 6-phosphate + L-glutamine => D-Glucosamine 6-phosphate + L-glutamate(1-)  (cytosol)
   Genes: 6666666.58933.peg.1358

2. UDP-N-Acetylglucosamine Diphosphorylase, EC 2.7.7.23
   N-Acetyl-D-glucosamine 1-phosphate + H+ + UTP => Diphosphate + UDP-N-acetyl-alpha-D-glucosamine(2-)  (cytosol)
   Genes: 6666666.58933.peg.840

3. UDP-N-acetylglucosamine 2-epimerase, EC 5.1.3.14
   UDP-N-acetyl-alpha-D-glucosamine(2-) <=> UDP-N-acetyl-D-mannosamine  (cytosol)
   Genes: 6666666.58933.peg.1154

4. UDP-N-acetyl-D-glucosamine 2-epimerase (Hydrolysis), EC 3.2.1.183, 5.1.3.14, 5.1.3.7
   H2O + UDP-N-acetyl-alpha-D-glucosamine(2-) <=> N-acetyl-D-mannosamine + H+ + UDP  (cytosol)
   Genes: 6666666.58933.peg.1154

5. N-acetylneuraminate synthase
   N-acetyl-D-mannosamine + H2O + Phosphoenolpyruvate => N-acetylneuraminate + phosphate  (cytosol)
   Genes: 6666666.58933.peg.1153

6. CMP Sialic Acid Synthase
   N-acetylneuraminate + CTP => CMP-N-acetyl-beta-neuraminate(2-) + Diphosphate  (cytosol)
   Genes: 6666666.58933.peg.1156 or 6666666.58933.peg.1155

7. UDP-N-Acetylglucosamine 4-Epimerase, EC 5.1.3.2, 5.1.3.7
   UDP-N-acetyl-alpha-D-glucosamine(2-) <=> UDP-N-acetyl-D-galactosamine(2-)  (cytosol)
   Genes: 6666666.58933.peg.1415 or 6666666.58933.peg.1143

8. UDP-N-acetylglucosamine acyltransferase, EC 2.3.1.129
   (R)-3-Hydroxytetradecanoyl-[acyl-carrier protein] + UDP-N-acetyl-alpha-D-glucosamine(2-) <=> acyl carrier protein + UDP-3-O-(3-hydroxytetradecanoyl)-N-acetylglucosamine  (cytosol)
   Genes: 6666666.58933.peg.322

9. UDP-N-acetylglucosamine 1-carboxyvinyltransferase (EC 2.5.1.7)
   Phosphoenolpyruvate + UDP-N-acetyl-alpha-D-glucosamine(2-) <=> phosphate + UDP-N-acetyl-3-O-(1-carboxyvinyl)-D-glucosamine  (cytosol)
   Genes: 6666666.58933.peg.876

Genes: 6666666.58933.peg.1153, 6666666.58933.peg.1156, 6666666.58933.peg.1155, 6666666.58933.peg.1358, 6666666.58933.peg.1154, 6666666.58933.peg.1415, 6666666.58933.peg.1143, 6666666.58933.peg.322, 6666666.58933.peg.876, 6666666.58933.peg.840

Subsystem: Aminosugar metabolism